Cardiolipin Biosynthesis CL(22:5(4Z,7Z,10Z,13Z,16Z)/18:4(6Z,9Z,12Z,15Z)/20:3(11Z,14Z,17Z)/14:0) (SMP0708508)

Organism: Rattus norvegicus
Category: Metabolite Pathway / Metabolic

Summary
Cardiolipin (CL) is an important component of the inner mitochondrial membrane where it constitutes about 20% of the total lipid composition. It is essential for the optimal function of numerous enzymes that are involved in mitochondrial energy metabolism (Wikipedia). Cardiolipin biosynthesis occurs mainly in the mitochondria, but there also exists an alternative synthesis route for CDP-diacylglycerol that takes place in the endoplasmic reticulum. This second route may supplement this pathway. All membrane-localized enzymes are coloured dark green in the image. First, dihydroxyacetone phosphate (or glycerone phosphate) from glycolysis is used by the cytosolic enzyme glycerol-3-phosphate dehydrogenase [NAD(+)] to synthesize sn-glycerol 3-phosphate. Second, the mitochondrial outer membrane enzyme glycerol-3-phosphate acyltransferase esterifies an acyl-group to the sn-1 position of sn-glycerol 3-phosphate to form 1-acyl-sn-glycerol 3-phosphate (lysophosphatidic acid or LPA). Third, the enzyme 1-acyl-sn-glycerol-3-phosphate acyltransferase converts LPA into phosphatidic acid (PA or 1,2-diacyl-sn-glycerol 3-phosphate) by esterifying an acyl-group to the sn-2 position of the glycerol backbone. PA is then transferred to the inner mitochondrial membrane to continue cardiolipin synthesis. Fourth, magnesium-dependent phosphatidate cytidylyltransferase catalyzes the conversion of PA into CDP-diacylglycerol. Fifth, CDP-diacylglycerol--glycerol-3-phosphate 3-phosphatidyltransferase synthesizes phosphatidylglycerophosphate (PGP). Sixth, phosphatidylglycerophosphatase and protein-tyrosine phosphatase dephosphorylates PGP to form phosphatidylglycerol (PG). Last, cardiolipin synthase catalyzes the synthesis of cardiolipin by transferring a phosphatidyl group from a second CDP-diacylglycerol to PG. It requires a divalent metal cation cofactor.

References
PMID 15057822, PMID 22673903, PMID 15489334, PMID 15632090